Cardiolipin Biosynthesis CL(a-13:0/14:0/18:0/i-24:0) (SMP0230620)

Organism: Homo sapiens
Category: Metabolite Pathway / Metabolic

Description:
Cardiolipin (CL) is an important component of the inner mitochondrial membrane where it constitutes about 20% of the total lipid composition. It is essential for the optimal function of numerous enzymes that are involved in mitochondrial energy metabolism (Wikipedia). Cardiolipin biosynthesis occurs mainly in the mitochondria, but there also exists an alternative synthesis route for CDP-diacylglycerol that takes place in the endoplasmic reticulum. This second route may supplement this pathway. All membrane-localized enzymes are coloured dark green in the image. First, dihydroxyacetone phosphate (or glycerone phosphate) from glycolysis is used by the cytosolic enzyme glycerol-3-phosphate dehydrogenase [NAD(+)] to synthesize sn-glycerol 3-phosphate. Second, the mitochondrial outer membrane enzyme glycerol-3-phosphate acyltransferase esterifies an acyl-group to the sn-1 position of sn-glycerol 3-phosphate to form 1-acyl-sn-glycerol 3-phosphate (lysophosphatidic acid or LPA). Third, the enzyme 1-acyl-sn-glycerol-3-phosphate acyltransferase converts LPA into phosphatidic acid (PA or 1,2-diacyl-sn-glycerol 3-phosphate) by esterifying an acyl-group to the sn-2 position of the glycerol backbone. PA is then transferred to the inner mitochondrial membrane to continue cardiolipin synthesis. Fourth, magnesium-dependent phosphatidate cytidylyltransferase catalyzes the conversion of PA into CDP-diacylglycerol. Fifth, CDP-diacylglycerol--glycerol-3-phosphate 3-phosphatidyltransferase synthesizes phosphatidylglycerophosphate (PGP). Sixth, phosphatidylglycerophosphatase and protein-tyrosine phosphatase dephosphorylates PGP to form phosphatidylglycerol (PG). Last, cardiolipin synthase catalyzes the synthesis of cardiolipin by transferring a phosphatidyl group from a second CDP-diacylglycerol to PG. It requires a divalent metal cation cofactor.

Reactions among these elements:
1. Dihydroxyacetone phosphate + NADH => Glycerol 3-phosphate + NAD; catalyst: Glycerol-3-phosphate dehydrogenase [NAD(+)], cytoplasmic (GPD1)
2. Anteisotridecanoyl-CoA + Glycerol 3-phosphate => Coenzyme A + LysoPA(a-13:0/0:0); catalyst: Glycerol-3-phosphate acyltransferase (GPAM)

Proteins:
Glycerol-3-phosphate dehydrogenase [NAD(+)], cytoplasmic (GPD1, P21695); 1-Acyl-sn-glycerol-3-phosphate acyltransferase epsilon (AGPAT5, Q9NUQ2); Phosphatidate cytidylyltransferase 2 (CDS2, O95674); CDP-diacylglycerol--glycerol-3-phosphate 3-phosphatidyltransferase, mitochondrial (PGS1, Q32NB8); Phosphatidylglycerophosphatase and protein-tyrosine phosphatase 1 (PTPMT1, Q8WUK0); Cardiolipin synthase (CRLS1, Q9UJA2); Glycerol-3-phosphate acyltransferase

Genes in the diagram:
GPAM

Metabolites:
Anteisotridecanoyl-CoA; Coenzyme A; Cytidine monophosphate; Cytidine triphosphate; Dihydroxyacetone phosphate; Glycerol 3-phosphate; Hydrogen Ion; LysoPA(a-13:0/0:0); NAD; NADH; PG(16:0/16:0); Phosphate; Pyrophosphate; Tetradecanoyl-CoA ; Water

References:
PMID 16678169, PMID 21173190, PMID 22409430, PMID 16460752, PMID 24549054, PMID 7772607, PMID 14702039, PMID 17974005